# Polyketide sugar unit biosynthesis - Burkholderia mallei 2002734299
KEGG pathway bmab00523
Organism: Burkholderia mallei 2002734299 (Prokaryotes > Bacteria > Betaproteobacteria > Burkholderia)
Genes are placed on KEGG's reference pathway by orthology. The organism may not use every step.
Class: Metabolism > Metabolism of terpenoids and polyketides

dTDP-L-Rha biosynthesis, Glc-1P => dTDP-L-Rha (module M00793, complete in this genome):
(1) D-Glucose 1-phosphate => dTDP-glucose. dTTP + D-Glucose 1-phosphate <=> Diphosphate + dTDP-glucose (R02328, EC 2.7.7.24). Catalysed by glucose-1-phosphate thymidylyltransferase: rfbA (BM45_913).
(2) dTDP-glucose => dTDP-4-oxo-6-deoxy-D-glucose. dTDP-glucose <=> dTDP-4-oxo-6-deoxy-D-glucose + H2O (R06513, EC 4.2.1.46). Catalysed by dTDP-glucose 4,6-dehydratase: rfbB (BM45_912).
(3) dTDP-4-oxo-6-deoxy-D-glucose <=> dTDP-4-dehydro-beta-L-rhamnose (R06514, EC 5.1.3.13). Catalysed by dTDP-4-dehydrorhamnose 3,5-epimerase: rfbC (BM45_914).
(4) dTDP-4-dehydro-beta-L-rhamnose => dTDP-L-rhamnose. dTDP-L-rhamnose + NADP+ <=> dTDP-4-dehydro-beta-L-rhamnose + NADPH + H+ (R02777, EC 1.1.1.133). Catalysed by dTDP-4-dehydrorhamnose reductase: rfbD (BM45_915).

Further reactions:
dTDP-6-deoxy-beta-L-talose <=> dTDP-L-rhamnose (R10279, EC 5.1.3.25). Catalysed by dTDP-L-rhamnose 4-epimerase: BM45_919.

Modules complete in this genome:
dTDP-L-Rha biosynthesis, Glc-1P => dTDP-L-Rha (M00793)
